Organism: Homo sapiens
Category: Metabolite Pathway / Metabolic

## Summary
A triglyceride (TG, triacylglycerol, TAG, or triacylglyceride) is an ester derived from glycerol and three fatty acids. Triglycerides are the main constituents of body fat in humans and other animals, as well as vegetable fat. They are also present in the blood to enable the bidirectional transference of adipose fat and blood glucose from the liver, and are a major component of human skin oils. (Wikipedia) De novo biosynthesis of triglycerides is also known as the phosphatidic acid pathway, and it is mainly associated with the liver and adipose tissue. All membrane-localized enzymes are coloured dark green in the image. First, dihydroxyacetone phosphate (or glycerone phosphate) from glycolysis is used by the cytosolic enzyme glycerol-3-phosphate dehydrogenase [NAD(+)] to synthesize sn-glycerol 3-phosphate. Second, the mitochondrial outer membrane enzyme glycerol-3-phosphate acyltransferase esterifies an acyl-group to the sn-1 position of sn-glycerol 3-phosphate to form 1-acyl-sn-glycerol 3-phosphate (lysophosphatidic acid or LPA). The next three steps are localized to the endoplasmic reticulum membrane. The enzyme 1-acyl-sn-glycerol-3-phosphate acyltransferase converts LPA into phosphatidic acid (1,2-diacyl-sn-glycerol 3-phosphate) by esterifying an acyl-group to the sn-2 position of the glycerol backbone. Next, magnesium-dependent phosphatidate phosphatase catalyzes the conversion of phosphatidic acid into diacylglycerol. Last, the enzyme diacylglycerol O-acyltransferase synthesizes triacylglycerol from diacylglycerol and a fatty acyl-CoA.

## Proteins
Glycerol-3-phosphate acyltransferase 1, mitochondrial (GPAM, Q9HCL2); Glycerol-3-phosphate dehydrogenase [NAD(+)], cytoplasmic (GPD1, P21695); 1-acyl-sn-glycerol-3-phosphate acyltransferase alpha (AGPAT1, Q99943); Diacylglycerol O-acyltransferase 1 (DGAT1, O75907); Phosphatidate phosphatase LPIN1 (LPIN1, Q14693)

## Metabolites
Adrenoyl-CoA; Coenzyme A; DG(14:1(9Z)/22:4(7Z,10Z,13Z,16Z)/0:0); Dihydroxyacetone phosphate; Glycerol 3-phosphate; Hydrogen Ion; LPA(14:1(9Z)/0:0); Myristoleoyl-CoA; NAD; NADH; PA(14:1(9Z)/22:4(7Z,10Z,13Z,16Z)); Phosphate; TG(14:1(9Z)/22:4(7Z,10Z,13Z,16Z)/18:3(9Z,12Z,15Z)); Water; alpha-Linolenoyl-CoA

## Reactions
1. NADH + Dihydroxyacetone phosphate + Hydrogen Ion => NAD + Glycerol 3-phosphate; catalysed by Glycerol-3-phosphate dehydrogenase [NAD(+)], cytoplasmic (GPD1)
2. Myristoleoyl-CoA + Glycerol 3-phosphate => Coenzyme A + LPA(14:1(9Z)/0:0); catalysed by Glycerol-3-phosphate acyltransferase 1, mitochondrial (GPAM)
3. LPA(14:1(9Z)/0:0) + Adrenoyl-CoA => Coenzyme A + PA(14:1(9Z)/22:4(7Z,10Z,13Z,16Z)); catalysed by 1-acyl-sn-glycerol-3-phosphate acyltransferase alpha (AGPAT1)
4. Water + PA(14:1(9Z)/22:4(7Z,10Z,13Z,16Z)) => DG(14:1(9Z)/22:4(7Z,10Z,13Z,16Z)/0:0) + Phosphate; catalysed by Phosphatidate phosphatase LPIN1 (LPIN1)
5. DG(14:1(9Z)/22:4(7Z,10Z,13Z,16Z)/0:0) + alpha-Linolenoyl-CoA => Coenzyme A + TG(14:1(9Z)/22:4(7Z,10Z,13Z,16Z)/18:3(9Z,12Z,15Z)); catalysed by Diacylglycerol O-acyltransferase 1 (DGAT1)

## Linked pathways
Glycolysis via Dihydroxyacetone phosphate

## References
PMID 18238778, PMID 21873652, PMID 16214399, PMID 8944226, PMID 24549054, PMID 7772607, PMID 14702039, PMID 17974005

Pathway: De Novo Triacylglycerol Biosynthesis TG(14:1(9Z)/22:4(7Z,10Z,13Z,16Z)/18:3(9Z,12Z,15Z)) (SMP0021034, PW021909)